UTI89 (PaulineGHG/aucomana): cob(II)yrinate a,c-diamide biosynthesis II (late cobalt incorporation)
Organism: an organism or community that the file does not name
5 reactions and 6 genes.

1. hypothetical permease YgbN (2.1.1.131-RXN)
   S-adenosyl-L-methionine + precorrin-3B => 2 H+ + precorrin-4 + S-adenosyl-L-homocysteine  (cytosol)
   Genes: UTI89_C3106

2. Zn(II)-responsive regulator of ZntA (5.4.1.2-RXN)
   H+ + precorrin-8x <=> hydrogenobyrinate  (cytosol)
   Genes: UTI89_C3737

3. CobB protein (R341-RXN)
   hydrogenobyrinate + 2 L-glutamine + 2 ATP + 2 H2O => 2 H+ + 2 L-glutamate + hydrogenobyrinate a,c-diamide + 2 ADP + 2 phosphate  (cytosol)
   Genes: UTI89_C1248

4. hypothetical protein (UROPORIIIMETHYLTRANSA-RXN)
   S-adenosyl-L-methionine + uroporphyrinogen-III => H+ + S-adenosyl-L-homocysteine + precorrin-1  (cytosol)
   Genes: (UTI89_C4362) or (UTI89_C3872) or (UTI89_C1988)

5. hypothetical protein (RXN-8675)
   S-adenosyl-L-methionine + precorrin-1 => S-adenosyl-L-homocysteine + precorrin-2  (cytosol)
   Genes: (UTI89_C4362) or (UTI89_C3872) or (UTI89_C1988)

Genes: UTI89_C3106, UTI89_C3737, UTI89_C1248, UTI89_C4362, UTI89_C3872, UTI89_C1988